Pathway: Carbon fixation in photosynthetic organisms - Streptococcus agalactiae GD201008-001 (serotype Ia)
KEGG pathway sgc00710
Organism: Streptococcus agalactiae GD201008-001 (serotype Ia) (Prokaryotes > Bacteria > Bacilli > Streptococcus)
Derived from the reference map by orthology, which does not show that the pathway is active here.
Class: Metabolism > Energy metabolism

## Reductive pentose phosphate cycle (Calvin cycle) (module M00165, partly present)
1. CO2 + D-Ribulose 1,5-bisphosphate => 3-Phospho-D-glycerate. Reaction R00024. No gene is listed for this step.
2. 3-Phospho-D-glycerate => 3-Phospho-D-glyceroyl phosphate. ATP + 3-Phospho-D-glycerate <=> ADP + 3-Phospho-D-glyceroyl phosphate (R01512, EC 2.7.2.3). Catalysed by phosphoglycerate kinase: pgk (A964_1686).
3. 3-Phospho-D-glyceroyl phosphate => D-Glyceraldehyde 3-phosphate. D-Glyceraldehyde 3-phosphate + Orthophosphate + NAD+ <=> 3-Phospho-D-glyceroyl phosphate + NADH + H+ (R01061, EC 1.2.1.12). Catalysed by glyceraldehyde 3-phosphate dehydrogenase (phosphorylating): gapA (A964_1688).
4. D-Glyceraldehyde 3-phosphate <=> Glycerone phosphate (R01015, EC 5.3.1.1). Catalysed by triosephosphate isomerase (TIM): tpiA (A964_0765).
5. D-Glyceraldehyde 3-phosphate + Glycerone phosphate => D-Fructose 1,6-bisphosphate. D-Fructose 1,6-bisphosphate <=> Glycerone phosphate + D-Glyceraldehyde 3-phosphate (R01068, EC 4.1.2.13). Catalysed by fructose-bisphosphate aldolase, class II: fbaA (A964_0130).
6. D-Fructose 1,6-bisphosphate => D-Fructose 6-phosphate. D-Fructose 1,6-bisphosphate + H2O <=> D-Fructose 6-phosphate + Orthophosphate (R00762, EC 3.1.3.11). Catalysed by fructose-1,6-bisphosphatase III: fbp3 (A964_0548).
7. D-Fructose 6-phosphate + D-Glyceraldehyde 3-phosphate <=> D-Erythrose 4-phosphate + D-Xylulose 5-phosphate (R01067, EC 2.2.1.1). Catalysed by transketolase: tktB (A964_0212), tktB (A964_0213), tktB (A964_0286), tktB (A964_1653).
8. D-Erythrose 4-phosphate + Glycerone phosphate => Sedoheptulose 1,7-bisphosphate. Sedoheptulose 1,7-bisphosphate <=> Glycerone phosphate + D-Erythrose 4-phosphate (R01829, EC 4.1.2.13). Catalysed by fructose-bisphosphate aldolase, class II: fbaA.
9. From the product of step 7: D-Erythrose 4-phosphate + D-Fructose 6-phosphate => Sedoheptulose 7-phosphate + D-Glyceraldehyde 3-phosphate. Sedoheptulose 7-phosphate + D-Glyceraldehyde 3-phosphate <=> D-Erythrose 4-phosphate + D-Fructose 6-phosphate (R08575, EC 2.2.1.2). Catalysed by transaldolase: talB (A964_1654), talB (A964_1729).
10. From the product of step 8: Sedoheptulose 1,7-bisphosphate => Sedoheptulose 7-phosphate. Reaction R01845. No gene is listed for this step.
11. Sedoheptulose 7-phosphate + D-Glyceraldehyde 3-phosphate <=> D-Ribose 5-phosphate + D-Xylulose 5-phosphate (R01641, EC 2.2.1.1). Catalysed by transketolase: tktB.
12. D-Ribose 5-phosphate <=> D-Ribulose 5-phosphate (R01056, EC 5.3.1.6). Catalysed by ribose 5-phosphate isomerase A: rpiA (A964_1156).
13. From the product of step 11: D-Xylulose 5-phosphate => D-Ribulose 5-phosphate. D-Ribulose 5-phosphate <=> D-Xylulose 5-phosphate (R01529, EC 5.1.3.1). Catalysed by ribulose-phosphate 3-epimerase: rpe (A964_1696).
14. D-Ribulose 5-phosphate => D-Ribulose 1,5-bisphosphate. Reaction R01523. No gene is listed for this step.

## C4-dicarboxylic acid cycle, NADP - malic enzyme type (module M00172, partly present)
1. Phosphoenolpyruvate => Oxaloacetate. Orthophosphate + Oxaloacetate <=> H2O + Phosphoenolpyruvate + CO2 (R00345, EC 4.1.1.31). Catalysed by phosphoenolpyruvate carboxylase: ppc (A964_0762).
2. Oxaloacetate => (S)-Malate. Reaction R00343. No gene is listed for this step.
3. (S)-Malate <=> Pyruvate + CO2. Reaction R00216. No gene is listed for this step.
4. Pyruvate => Phosphoenolpyruvate. ATP + Pyruvate + Orthophosphate <=> AMP + Phosphoenolpyruvate + Diphosphate (R00206, EC 2.7.9.1). Catalysed by pyruvate, orthophosphate dikinase: ppdK (A964_1574).

## Compounds on the reference map, across all species
H2O; CO2; Pyruvate; Oxaloacetate; L-Alanine; L-Aspartate; Phosphoenolpyruvate; D-Fructose 6-phosphate; Glycerone phosphate; D-Ribose 5-phosphate; D-Glyceraldehyde 3-phosphate; (S)-Malate; 3-Phospho-D-glycerate; D-Ribulose 5-phosphate; D-Xylulose 5-phosphate; 3-Phospho-D-glyceroyl phosphate; D-Erythrose 4-phosphate; D-Fructose 1,6-bisphosphate; Sedoheptulose 1,7-bisphosphate; D-Ribulose 1,5-bisphosphate; Sedoheptulose 7-phosphate

## Related pathways
- Glycolysis / Gluconeogenesis; Phenylalanine, tyrosine and tryptophan biosynthesis; Glyoxylate and dicarboxylate metabolism; Other carbon fixation pathways
